phenyl adenosylcobamide biosynthesis from adenosylcobinamide-GDP in Roseicyclus elongatus
Subsystem of Roseibacterium-elongatum (paromita98/RECONSTRUCTION-OF-GENOME-SCALE-METABOLIC-MODEL), a genome-scale metabolic model of Roseicyclus elongatus. It holds 4 reactions.

- H2O + alpha-Ribazole 5'-phosphate → Phosphate + alpha-Ribazole in the cytosol. alpha-ribazole 5-phosphate phosphatase (EC 3.1.3.73), no gene assigned.
- alpha-Ribazole + Adenosylcobinamide-GDP ⇌ H+ + GMP + Calomide in the cytosol. Adenosylcobalamin 5'-phosphate synthase (EC 2.7.8.26), no gene assigned.
- Adenosylcobinamide-GDP + N1-(5-Phospho-alpha-D-ribosyl)-5-hydroxybenzimidazole → H+ + GMP + Coalpha-[alpha-(5-hydroxybenzimidazolyl)]-Cobeta-adenosylcobamide 5'-phosphate in the cytosol. adenosylcobinamide-GDP ribazoletransferase (EC 2.7.8.26), no gene assigned.
- H2O + Coalpha-[alpha-(5-hydroxybenzimidazolyl)]-Cobeta-adenosylcobamide 5'-phosphate → Phosphate + Coalpha-[alpha-(5-hydroxybenzimidazolyl)]-Cobeta-adenosylcobamide in the cytosol. adenosylcobalamin/?-ribazole phosphatase (EC 3.1.3.73), no gene assigned.